One subsystem of The Consensus Genome-Scale Metabolic Model of Yeast (SysBioChalmers/MESBcourse), a genome-scale metabolic model of an organism or community that the file does not name: 71 reactions and 60 genes.

1. 3-methyl-2-oxobutanoate decarboxylase, EC 4.1.1.-, 4.1.1.1, 4.1.1.43, 4.1.1.74
   3-methyl-2-oxobutanoate + H+ -> CO2 + isobutyraldehyde  (cytoplasm)
   Genes: COBRAProtein344 [PDC6] or COBRAProtein590 [PDC1] or COBRAProtein601 [PDC5]
   Evidence: PMID 12902239

2. aldehyde dehydrogenase (isobutyl alcohol, NAD), EC 1.1.1.-, 1.1.1.1, 1.1.1.284
   H+ + isobutyraldehyde + NADH -> isobutanol + NAD  (cytoplasm)
   Genes: COBRAProtein66 [ADH5] or COBRAProtein144 [SFA1] or COBRAProtein776 [ADH1]
   Evidence: PMID 12702265

3. aldehyde dehydrogenase (isobutyl alcohol, NADP), EC 1.1.1.2
   H+ + isobutyraldehyde + NADPH -> isobutanol + NADP(+)  (cytoplasm)
   Genes: COBRAProtein123 [ADH7] or COBRAProtein714 [ADH6]
   Evidence: PMID 11742541, 12423374

4. aldehyde dehydrogenase (acetaldehyde, NADP), EC 1.2.1.4
   acetaldehyde + H2O + NADP(+) -> acetate + 2 H+ + NADPH  (cytoplasm)
   Genes: COBRAProtein849 [ALD6]
   Evidence: PMID 15256563

5. acetyl-CoA synthetase, EC 6.2.1.1
   acetate + ATP + CoA -> acetyl-CoA + AMP + diphosphate  (cytoplasm)
   Genes: COBRAProtein13 [ACS1] or COBRAProtein605 [ACS2]
   Evidence: PMID 8910545

6. aldehyde dehydrogenase (indole-3-acetaldehyde, NADP), EC 1.2.1.4
   H2O + indol-3-ylacetaldehyde + NADP(+) -> 2 H+ + indole-3-acetate + NADPH  (cytoplasm)
   Genes: COBRAProtein849 [ALD6]

7. 3-methyl-2-oxopentanoate decarboxylase, EC 4.1.1.-, 4.1.1.1, 4.1.1.43, 4.1.1.74
   (S)-3-methyl-2-oxopentanoate + H+ -> 2-methylbutanal + CO2  (cytoplasm)
   Genes: COBRAProtein134 [THI3] or COBRAProtein344 [PDC6] or COBRAProtein590 [PDC1] or COBRAProtein601 [PDC5]
   Evidence: PMID 12902239

8. aldehyde dehydrogenase (2-methylbutanol, NAD), EC 1.1.1.-, 1.1.1.1, 1.1.1.284
   2-methylbutanal + H+ + NADH -> 2-methylbutanol + NAD  (cytoplasm)
   Genes: COBRAProtein66 [ADH5] or COBRAProtein144 [SFA1] or COBRAProtein776 [ADH1]
   Evidence: PMID 12702265

9. aldehyde dehydrogenase (2-methylbutanol, NADP), EC 1.1.1.-, 1.1.1.2
   2-methylbutanal + H+ + NADPH -> 2-methylbutanol + NADP(+)  (cytoplasm)
   Genes: COBRAProtein123 [ADH7] or COBRAProtein210 [YPR1] or COBRAProtein714 [ADH6]
   Evidence: PMID 12210903, 12423374

10. 4-methyl-2-oxopentanoate decarboxylase, EC 4.1.1.-
   4-methyl-2-oxopentanoate + H+ -> 3-methylbutanal + CO2  (cytoplasm)
   Genes: COBRAProtein134 [THI3]
   Evidence: PMID 12902239

11. aldehyde dehydrogenase (isoamyl alcohol, NAD), EC 1.1.1.-, 1.1.1.1, 1.1.1.284
   3-methylbutanal + H+ + NADH -> isoamylol + NAD  (cytoplasm)
   Genes: COBRAProtein66 [ADH5] or COBRAProtein144 [SFA1] or COBRAProtein776 [ADH1]
   Evidence: PMID 12702265

12. aldehyde dehydrogenase (isoamyl alcohol, NADP), EC 1.1.1.2
   3-methylbutanal + H+ + NADPH -> isoamylol + NADP(+)  (cytoplasm)
   Genes: COBRAProtein123 [ADH7] or COBRAProtein714 [ADH6]
   Evidence: PMID 11742541, 12423374

13. acetyl-CoA synthetase nuclear, EC 6.2.1.1
   acetate + ATP + CoA -> acetyl-CoA + AMP + diphosphate  (nucleus)
   Genes: COBRAProtein605 [ACS2]
   Evidence: PMID 16857587

14. mitochondrial alcohol dehydrogenase, EC 1.1.1.1
   acetaldehyde + H+ + NADH -> ethanol + NAD  (mitochondrion)
   Genes: COBRAProtein334 [ADH4] or COBRAProtein678 [ADH3]
   Evidence: PMID 12499363

15. aldehyde dehydrogenase (2-methylbutanol, NAD), EC 1.1.1.1
   2-methylbutanal + H+ + NADH -> 2-methylbutanol + NAD  (mitochondrion)
   Genes: COBRAProtein334 [ADH4] or COBRAProtein678 [ADH3]
   Evidence: PMID 12499363

16. aldehyde dehydrogenase (2-phenylethanol, NAD), EC 1.1.1.-, 1.1.1.1, 1.1.1.284
   H+ + NADH + phenylacetaldehyde -> 2-phenylethanol + NAD  (cytoplasm)
   Genes: COBRAProtein66 [ADH5] or COBRAProtein144 [SFA1] or COBRAProtein776 [ADH1]
   Evidence: PMID 12702265

17. aldehyde dehydrogenase (2-phenylethanol, NAD), EC 1.1.1.1
   H+ + NADH + phenylacetaldehyde -> 2-phenylethanol + NAD  (mitochondrion)
   Genes: COBRAProtein334 [ADH4] or COBRAProtein678 [ADH3]
   Evidence: PMID 12499363

18. aldehyde dehydrogenase (2-phenylethanol, NADP), EC 1.1.1.2
   H+ + NADPH + phenylacetaldehyde -> 2-phenylethanol + NADP(+)  (cytoplasm)
   Genes: COBRAProtein123 [ADH7] or COBRAProtein714 [ADH6]
   Evidence: PMID 11742541, 12423374

19. aldehyde dehydrogenase (3-aminopropanal, NAD), EC 1.2.1.3
   3-aminopropanal + H2O + NAD -> beta-alanine + 2 H+ + NADH  (cytoplasm)
   Genes: COBRAProtein937 [HFD1] or COBRAProtein687 [ALD3] or COBRAProtein688 [ALD2]
   Evidence: PMID 12586697

20. aldehyde dehydrogenase (acetylaldehyde, NAD), EC 1.2.1.5
   acetaldehyde + H2O + NAD -> acetate + 2 H+ + NADH  (mitochondrion)
   Genes: COBRAProtein837 [ALD4]
   Evidence: PMID 15256563

21. acetyl-CoA synthetase, EC 6.2.1.1
   acetate + ATP + CoA -> acetyl-CoA + AMP + diphosphate  (mitochondrion)
   Genes: COBRAProtein13 [ACS1]

22. aldehyde dehydrogenase (acetylaldehyde, NADP), EC 1.2.1.5
   acetaldehyde + H2O + NADP(+) -> acetate + 2 H+ + NADPH  (mitochondrion)
   Genes: COBRAProtein274 [ALD5] or COBRAProtein837 [ALD4]
   Evidence: PMID 15256563

23. aldehyde dehydrogenase (indole-3-acetaldehyde, NAD), EC 1.2.1.5
   H2O + indol-3-ylacetaldehyde + NAD -> 2 H+ + indole-3-acetate + NADH  (mitochondrion)
   Genes: COBRAProtein837 [ALD4]

24. aldehyde dehydrogenase (indole-3-acetaldehyde, NADP), EC 1.2.1.5
   H2O + indol-3-ylacetaldehyde + NADP(+) -> 2 H+ + indole-3-acetate + NADPH  (mitochondrion)
   Genes: COBRAProtein274 [ALD5] or COBRAProtein837 [ALD4]
   Evidence: PMID 9675847

25. aldehyde dehydrogenase (isoamyl alcohol, NAD), EC 1.1.1.1
   3-methylbutanal + H+ + NADH -> isoamylol + NAD  (mitochondrion)
   Genes: COBRAProtein334 [ADH4] or COBRAProtein678 [ADH3]
   Evidence: PMID 12499363

26. aldehyde dehydrogenase (isobutyl alcohol, NAD), EC 1.1.1.1
   H+ + isobutyraldehyde + NADH -> isobutanol + NAD  (mitochondrion)
   Genes: COBRAProtein334 [ADH4] or COBRAProtein678 [ADH3]
   Evidence: PMID 12499363

27. aldehyde dehydrogenase (phenylacetaldehyde, NAD), EC 1.2.1.3
   H2O + NAD + phenylacetaldehyde -> 2 H+ + NADH + phenylacetic acid  (cytoplasm)
   Genes: COBRAProtein687 [ALD3] or COBRAProtein688 [ALD2]
   Evidence: PMID 8801420

28. aldehyde dehydrogenase (tryptophol, NAD), EC 1.1.1.1
   H+ + indol-3-ylacetaldehyde + NADH -> NAD + tryptophol  (mitochondrion)
   Genes: COBRAProtein334 [ADH4] or COBRAProtein678 [ADH3]
   Evidence: PMID 12499363

29. Aminobutyraldehyde dehydrogenase, EC 1.2.1.5
   4-aminobutanal + H2O + NAD -> gamma-aminobutyrate + 2 H+ + NADH  (mitochondrion)
   Genes: COBRAProtein837 [ALD4]

30. D-fructose 1-phosphate D-glyceraldehyde-3-phosphate-lyase, EC 4.1.2.13
   D-fructose 1-phosphate <-> D-glyceraldehyde + dihydroxyacetone phosphate  (cytoplasm)
   Genes: COBRAProtein529 [FBA1]

31. fructose-bisphosphate aldolase, EC 4.1.2.13
   D-fructose 1,6-bisphosphate <-> dihydroxyacetone phosphate + glyceraldehyde 3-phosphate  (cytoplasm)
   Genes: COBRAProtein529 [FBA1]
   Evidence: PMID 8435847

32. sedoheptulose 1,7-bisphosphate D-glyceraldehyde-3-phosphate-lyase, EC 4.1.2.13
   sedoheptulose 1,7-bisphosphate <-> D-erythrose 4-phosphate + dihydroxyacetone phosphate  (cytoplasm)
   Genes: COBRAProtein529 [FBA1]

33. triose-phosphate isomerase, EC 5.3.1.1
   dihydroxyacetone phosphate <-> glyceraldehyde 3-phosphate  (cytoplasm)
   Genes: COBRAProtein167 [TPI1]
   Evidence: PMID 6759603

34. glyceraldehyde-3-phosphate dehydrogenase, EC 1.2.1.12
   glyceraldehyde 3-phosphate + NAD + phosphate <-> 1,3-bisphospho-D-glycerate + H+ + NADH  (cytoplasm)
   Genes: COBRAProtein363 [TDH3] or COBRAProtein463 [TDH1] or COBRAProtein490 [TDH2]
   Evidence: PMID 3905788

35. diphosphoglyceromutase, EC 5.4.2.11
   1,3-bisphospho-D-glycerate <-> 2,3-bisphospho-D-glyceric acid + H+  (cytoplasm)
   Genes: COBRAProtein544 [GPM1]
   Evidence: PMID 6313356

36. phosphoglycerate kinase, EC 2.7.2.3
   1,3-bisphospho-D-glycerate + ADP <-> 3-phosphonato-D-glycerate(3-) + ATP  (cytoplasm)
   Genes: COBRAProtein111 [PGK1]
   Evidence: PMID 6347186

37. phosphoglycerate mutase, EC 5.4.2.11
   3-phosphonato-D-glycerate(3-) <-> 2-phospho-D-glyceric acid  (cytoplasm)
   Genes: COBRAProtein971 [YOR283W] or COBRAProtein544 [GPM1]
   Evidence: PMID 3033435

38. enolase, EC 4.2.1.11
   2-phospho-D-glyceric acid <-> H2O + phosphoenolpyruvate  (cytoplasm)
   Genes: COBRAProtein943 [ERR2] or COBRAProtein375 [ENO1] or COBRAProtein424 [ENO2] or COBRAProtein941 [ERR3] or COBRAProtein942 [ERR1]
   Evidence: PMID 7520111

39. pyruvate kinase, EC 2.7.1.40
   ADP + H+ + phosphoenolpyruvate -> ATP + pyruvate  (cytoplasm)
   Genes: COBRAProtein11 [CDC19] or COBRAProtein834 [PYK2]
   Evidence: PMID 6185493

40. pyruvate decarboxylase, EC 4.1.1.-, 4.1.1.1, 4.1.1.43, 4.1.1.74
   H+ + pyruvate -> acetaldehyde + CO2  (cytoplasm)
   Genes: COBRAProtein344 [PDC6] or COBRAProtein590 [PDC1] or COBRAProtein601 [PDC5]

41. acetaldehyde condensation, EC 4.1.1.-, 4.1.1.1, 4.1.1.43, 4.1.1.74
   2 acetaldehyde -> (R)-acetoin  (cytoplasm)
   Genes: COBRAProtein344 [PDC6] or COBRAProtein590 [PDC1] or COBRAProtein601 [PDC5]
   Evidence: PMID 12902239

42. pyruvate decarboxylase (acetoin-forming), EC 4.1.1.-, 4.1.1.1, 4.1.1.43, 4.1.1.74
   acetaldehyde + H+ + pyruvate -> (R)-acetoin + CO2  (cytoplasm)
   Genes: COBRAProtein344 [PDC6] or COBRAProtein590 [PDC1] or COBRAProtein601 [PDC5]
   Evidence: PMID 12902239

43. alcohol dehydrogenase, (acetaldehyde to ethanol), EC 1.1.1.1
   acetaldehyde + H+ + NADH -> ethanol + NAD  (cytoplasm)
   Genes: COBRAProtein66 [ADH5] or COBRAProtein776 [ADH1]
   Evidence: PMID 12499363

44. alcohol dehydrogenase (ethanol to acetaldehyde), EC 1.1.1.1
   ethanol + NAD -> acetaldehyde + H+ + NADH  (cytoplasm)
   Genes: COBRAProtein712 [ADH2]
   Evidence: PMID 12702265

45. acetaldehyde dehydrogenase, EC 1.2.1.3
   acetaldehyde + H2O + NAD -> acetate + H+ + NADH  (cytoplasm)
   Genes: COBRAProtein937 [HFD1] or COBRAProtein688 [ALD2] or COBRAProtein274 [ALD5] or COBRAProtein837 [ALD4]

46. formaldehyde dehydrogenase, EC 1.1.1.-, 1.1.1.1, 1.1.1.284
   formaldehyde + glutathione + NAD -> H+ + NADH + S-formylglutathione  (cytoplasm)
   Genes: COBRAProtein144 [SFA1]

47. glycine cleavage system, EC 1.4.4.2, 1.8.1.4, 2.1.2.10
   L-glycine + NAD + THF -> 5,10-methylenetetrahydrofolate + ammonium + CO2 + NADH  (mitochondrion)
   Genes: COBRAProtein12 [GCV3] and COBRAProtein160 [GCV1] and COBRAProtein290 [LPD1] and COBRAProtein689 [GCV2]

48. hexokinase (D-fructose:ATP), EC 2.7.1.1
   ATP + D-fructose -> ADP + D-fructose 6-phosphate + H+  (cytoplasm)
   Genes: COBRAProtein935 [YLR446W] or COBRAProtein302 [HXK1] or COBRAProtein333 [HXK2]

49. glucose-6-phosphate isomerase, EC 5.3.1.9
   D-glucose 6-phosphate <-> D-fructose 6-phosphate  (cytoplasm)
   Genes: COBRAProtein76 [PGI1]
   Evidence: PMID 8435847

50. phosphofructokinase, EC 2.7.1.11
   ATP + D-fructose 6-phosphate -> ADP + D-fructose 1,6-bisphosphate + H+  (cytoplasm)
   Genes: COBRAProtein691 [PFK2] or (COBRAProtein370 [PFK1] and COBRAProtein691 [PFK2])
   Evidence: PMID 3007939

51. fructose-bisphosphatase, EC 3.1.3.11
   D-fructose 1,6-bisphosphate + H2O -> D-fructose 6-phosphate + phosphate  (cytoplasm)
   Genes: COBRAProtein639 [FBP1]

52. hexokinase (D-glucose:ATP), EC 2.7.1.1, 2.7.1.2
   ATP + D-glucose -> ADP + D-glucose 6-phosphate + H+  (cytoplasm)
   Genes: COBRAProtein935 [YLR446W] or COBRAProtein104 [GLK1] or COBRAProtein302 [HXK1] or COBRAProtein333 [HXK2]
   Evidence: PMID 6394965

53. phosphoglucomutase, EC 5.4.2.2
   D-glucose 6-phosphate <-> D-glucose 1-phosphate  (cytoplasm)
   Genes: COBRAProtein681 [PGM2] or COBRAProtein538 [PGM1]
   Evidence: PMID 18042468, 8119301

54. hexokinase (D-mannose:ATP), EC 2.7.1.1
   ATP + D-mannose -> ADP + D-mannose 6-phosphate + H+  (cytoplasm)
   Genes: COBRAProtein935 [YLR446W] or COBRAProtein302 [HXK1] or COBRAProtein333 [HXK2]

55. indole-3-pyruvate decarboxylase, EC 4.1.1.-, 4.1.1.1, 4.1.1.43, 4.1.1.74
   H+ + indole-3-pyruvate -> CO2 + indol-3-ylacetaldehyde  (cytoplasm)
   Genes: COBRAProtein344 [PDC6] or COBRAProtein590 [PDC1] or COBRAProtein601 [PDC5]
   Evidence: PMID 12902239

56. aldehyde dehydrogenase (tryptophol, NAD), EC 1.1.1.-, 1.1.1.1, 1.1.1.284
   H+ + indol-3-ylacetaldehyde + NADH -> NAD + tryptophol  (cytoplasm)
   Genes: COBRAProtein66 [ADH5] or COBRAProtein144 [SFA1] or COBRAProtein776 [ADH1]
   Evidence: PMID 12702265

57. phosphoenolpyruvate carboxykinase, EC 4.1.1.49
   ATP + oxaloacetate -> ADP + CO2 + phosphoenolpyruvate  (cytoplasm)
   Genes: COBRAProtein570 [PCK1]

58. phosphopentomutase, EC 5.4.2.2, 5.4.2.7
   alpha-D-ribose 1-phosphate(2-) <-> ribose-5-phosphate  (cytoplasm)
   Genes: COBRAProtein538 [PGM1] or COBRAProtein681 [PGM2] or COBRAProtein705 [PRM15]

59. pyruvate dehydrogenase, EC 1.2.4.1, 1.8.1.4, 2.3.1.12
   CoA + NAD + pyruvate -> acetyl-CoA + CO2 + NADH  (mitochondrion)
   Genes: COBRAProtein83 [PDB1] and COBRAProtein285 [PDA1] and COBRAProtein290 [LPD1] and COBRAProtein364 [PDX1] and COBRAProtein722 [LAT1]
   Evidence: PMID 8433986

60. tetrahydrofolate aminomethyltransferase, EC 1.4.4.2, 1.8.1.4, 2.1.2.10
   5,10-methenyl-THF + H2O -> 5-formyltetrahydrofolic acid + H+  (mitochondrion)
   Genes: COBRAProtein12 [GCV3] and COBRAProtein160 [GCV1] and COBRAProtein290 [LPD1] and COBRAProtein689 [GCV2]

61. UDPglucose 4-epimerase, EC 5.1.3.2, 5.1.3.3
   UDP-D-glucose <-> UDP-D-galactose  (cytoplasm)
   Genes: COBRAProtein38 [GAL10]

62. glycine-cleavage complex (lipoamide), EC 1.4.4.2, 1.8.1.4, 2.1.2.10
   H+ + L-glycine + lipoamide -> CO2 + S(8)-aminomethyldihydrolipoamide  (mitochondrion)
   Genes: COBRAProtein12 [GCV3] and COBRAProtein160 [GCV1] and COBRAProtein290 [LPD1] and COBRAProtein689 [GCV2]

63. glycine-cleavage system (lipoamide), EC 1.4.4.2, 1.8.1.4, 2.1.2.10
   S(8)-aminomethyldihydrolipoamide + THF -> 5,10-methylenetetrahydrofolate + ammonium + dihydrolipoamide  (mitochondrion)
   Genes: COBRAProtein12 [GCV3] and COBRAProtein160 [GCV1] and COBRAProtein290 [LPD1] and COBRAProtein689 [GCV2]

64. glycine-cleavage complex (lipoamide), EC 1.2.4.2, 1.4.4.2, 1.8.1.4, 2.1.2.10, 2.3.1.61
   dihydrolipoamide + NAD -> H+ + lipoamide + NADH  (mitochondrion)
   Genes: (COBRAProtein12 [GCV3] and COBRAProtein160 [GCV1] and COBRAProtein290 [LPD1] and COBRAProtein689 [GCV2]) or (COBRAProtein176 [KGD2] and COBRAProtein290 [LPD1] and COBRAProtein446 [KGD1])

65. oxoglutarate dehydrogenase (lipoamide), EC 1.2.4.2, 1.8.1.4, 2.3.1.61
   2-oxoglutarate + H+ + lipoamide -> CO2 + S(8)-succinyldihydrolipoamide  (mitochondrion)
   Genes: COBRAProtein176 [KGD2] and COBRAProtein290 [LPD1] and COBRAProtein446 [KGD1]
   Evidence: PMID 10224250

66. oxoglutarate dehydrogenase (dihydrolipoamide S-succinyltransferase), EC 1.2.4.2, 1.8.1.4, 2.3.1.61
   CoA + S(8)-succinyldihydrolipoamide -> dihydrolipoamide + succinyl-CoA  (mitochondrion)
   Genes: COBRAProtein176 [KGD2] and COBRAProtein290 [LPD1] and COBRAProtein446 [KGD1]
   Evidence: PMID 2178788

67. glycine-cleavage complex (lipoylprotein), EC 1.4.4.2, 1.8.1.4, 2.1.2.10
   H+ + L-glycine + lipoylprotein -> CO2 + S(8)-aminomethyldihydrolipoylprotein  (mitochondrion)
   Genes: COBRAProtein12 [GCV3] and COBRAProtein160 [GCV1] and COBRAProtein290 [LPD1] and COBRAProtein689 [GCV2]

68. glycine-cleavage complex (lipoylprotein), EC 1.4.4.2, 1.8.1.4, 2.1.2.10
   S(8)-aminomethyldihydrolipoylprotein + THF -> 5,10-methylenetetrahydrofolate + ammonium + dihydrolipoylprotein  (mitochondrion)
   Genes: COBRAProtein12 [GCV3] and COBRAProtein160 [GCV1] and COBRAProtein290 [LPD1] and COBRAProtein689 [GCV2]

69. glycine-cleavage complex (lipoylprotein), EC 1.4.4.2, 1.8.1.4, 2.1.2.10
   dihydrolipoylprotein + NAD -> H+ + lipoylprotein + NADH  (mitochondrion)
   Genes: COBRAProtein12 [GCV3] and COBRAProtein160 [GCV1] and COBRAProtein290 [LPD1] and COBRAProtein689 [GCV2]

70. phosphofructokinase (s7p), EC 2.7.1.11
   ATP + sedoheptulose 7-phosphate -> ADP + H+ + sedoheptulose 1,7-bisphosphate  (cytoplasm)
   Genes: COBRAProtein691 [PFK2] or (COBRAProtein370 [PFK1] and COBRAProtein691 [PFK2])

71. sedoheptulose bisphosphatase, EC 3.1.3.37
   sedoheptulose 1,7-bisphosphate -> phosphate + sedoheptulose 7-phosphate  (cytoplasm)
   Genes: COBRAProtein560 [SHB17]
   Evidence: PMID 21663798, 22672422

Subsystem: Gluconeogenesis